One subsystem of Model Exported from COBRA Toolbox (emilpaulitz/PCM), a genome-scale metabolic model of an organism or community that the file does not name: 3 reactions and 3 genes.

1. ATP:dGDP phosphotransferase, EC 2.7.4.6
   Adenosine 5-triphosphate + H+, proton + dGDP + 0.00342846 prot_O49203 -> Adenosine 5-diphosphate + dGTP  (chloroplast)
   Genes: At4g11010

2. ATP:dGDP phosphotransferase, EC 2.7.4.6
   Adenosine 5-triphosphate + H+, proton + dGDP + 0.00343365 prot_Q8LAH8 -> Adenosine 5-diphosphate + dGTP  (chloroplast)
   Genes: At4g23900

3. ATP:dGDP phosphotransferase, EC 2.7.4.6
   Adenosine 5-triphosphate + H+, proton + dGDP + 0.00340394 prot_O64903 -> Adenosine 5-diphosphate + dGTP  (chloroplast)
   Genes: At5g63310

Subsystem: MetaCyc:guanosine deoxyribonucleotides de novo biosynthesis I